Roseibacterium-elongatum (paromita98/RECONSTRUCTION-OF-GENOME-SCALE-METABOLIC-MODEL): 2-oxoglutarate decarboxylation to succinyl-CoA
Organism: Roseicyclus elongatus
13 reactions and 7 genes.

1. pyruvate:NAD+ 2-oxidoreductase (CoA-acetylating), EC 1.8.1.4, 1.6.4.3
   Pyruvate + NAD + CoA → CO2 + NADH + Acetyl-CoA  (cytosol)
   Genes: NZ_CP004372_1_1569230_1570555 or NZ_CP004372_1_1677343_1678554 or NZ_CP004372_1_1679567_1680949 or NZ_CP004372_1_2497573_2498949

2. glycine synthase, EC 1.4.4.2
   NAD + Glycine + Tetrahydrofolate → CO2 + NH3 + NADH + 5-10-Methylenetetrahydrofolate  (cytosol)
   Genes: NZ_CP004372_1_472160_469344 or NZ_CP004372_1_1569230_1570555 or NZ_CP004372_1_1679567_1680949 or NZ_CP004372_1_2497573_2498949 or NZ_CP004372_1_473796_472711

3. Dihydrolipoamide:NAD+ oxidoreductase, EC 1.8.1.4, 1.6.4.3
   NAD + Dihydrolipoamide ⇌ H+ + NADH + Lipoamide  (cytosol)
   Genes: NZ_CP004372_1_1569230_1570555 or NZ_CP004372_1_1679567_1680949 or NZ_CP004372_1_2497573_2498949

4. 2-oxoglutarate:[dihydrolipoyllysine-residue succinyltransferase]-lipoyllysine 2-oxidoreductase (decarboxylating, acceptor-succinylating), EC 1.2.4.2
   H+ + 2-Oxoglutarate + Lipoamide → CO2 + S-Succinyldihydrolipoamide  (cytosol)
   Genes: NZ_CP004372_1_1674103_1677021

5. succinyl-CoA:enzyme N6-(dihydrolipoyl)lysine S-succinyltransferase, EC 2.3.1.61
   Succinyl-CoA + Dihydrolipoamide ⇌ CoA + S-Succinyldihydrolipoamide  (cytosol)
   Genes: NZ_CP004372_1_1677343_1678554

6. 3-Carboxy-1-hydroxypropyl-ThPP:lipoamde, EC 1.2.4.2
   3-Carboxy-1-hydroxypropyl-ThPP + Lipoamide ⇌ TPP + S-Succinyldihydrolipoamide  (cytosol)
   Genes: NZ_CP004372_1_1674103_1677021

7. 2-Oxoglutarate:Thiamin diphosphate 2-oxidoreductase(decarboxylating, EC 1.2.4.2
   H+ + TPP + 2-Oxoglutarate → CO2 + 3-Carboxy-1-hydroxypropyl-ThPP  (cytosol)
   Genes: NZ_CP004372_1_1674103_1677021

8. 2-Oxoadipate:lipoamde 2-oxidoreductase(decarboxylating and, EC 1.2.4.2
   H+ + Lipoamide + 2-Oxoadipate → CO2 + S-Glutaryldihydrolipoamide  (cytosol)
   Genes: NZ_CP004372_1_1674103_1677021

9. Glutaryl-CoA:dihydrolipoamide S-succinyltransferase, EC 2.3.1.61
   Dihydrolipoamide + Glutaryl-CoA ⇌ H+ + CoA + S-Glutaryldihydrolipoamide  (cytosol)
   Genes: NZ_CP004372_1_1677343_1678554

10. 2-oxoadipate dehydrogenase complex, EC 1.2.4.2
   H+ + NAD + CoA + 2-Oxoadipate → CO2 + NADH + Glutaryl-CoA  (cytosol)
   Genes: NZ_CP004372_1_1674103_1677021 or NZ_CP004372_1_1569230_1570555 or NZ_CP004372_1_1677343_1678554 or NZ_CP004372_1_1679567_1680949 or NZ_CP004372_1_2497573_2498949

11. dihydrolipoylprotein:NAD+ oxidoreductase, EC 1.8.1.4, 1.6.4.3
   NAD + Dihydrolipolprotein ⇌ H+ + NADH + Lipoylprotein  (cytosol)
   Genes: NZ_CP004372_1_1569230_1570555 or NZ_CP004372_1_1679567_1680949 or NZ_CP004372_1_2497573_2498949

12. 2-Oxoglutarate dehydrogenase complex, EC 1.2.4.2
   NAD + 2-Oxoglutarate + CoA → CO2 + NADH + Succinyl-CoA  (cytosol)
   Genes: NZ_CP004372_1_1674103_1677021 or NZ_CP004372_1_1569230_1570555 or NZ_CP004372_1_1677343_1678554 or NZ_CP004372_1_1679567_1680949 or NZ_CP004372_1_2497573_2498949

13. enzyme N6-(dihydrolipoyl)lysine:NAD+ oxidoreductase, EC 1.8.1.4, 1.6.4.3
   NAD + Dihydrolipoamide-E ⇌ H+ + NADH + Enzyme N6-(lipoyl)lysine  (cytosol)
   Genes: NZ_CP004372_1_1569230_1570555 or NZ_CP004372_1_1679567_1680949 or NZ_CP004372_1_2497573_2498949